One subsystem of iCTH728 (maranasgroup/iCTH669), a genome-scale metabolic model of an organism or community that the file does not name: 7 reactions and 6 genes.
The model file names no subsystems; reactions are grouped by the subsystem or pathway that their identifiers have in BiGG, VMH, KEGG or MetaCyc, so a group may be only a fragment of its pathway.

reaction | equation | compartment | EC | gene rule | PMID
Tetrahydrofolate:L-glutamate gamma-ligase (ADP-forming) | ATP_c + L Glutamate c + Tetrahydrofolate_c → ADP_c + H plus c + Phosphate_c + THF L glutamate c | cytosol | 6.3.2.17 | CLO1313_RS04435_CDS_1 [CLO1313_RS04435] | -
Methenyltetrahydrofolate cyclohydrolase | H2O_c + 5 10 Methenyltetrahydrofolate c ⇌ 10 Formyltetrahydrofolate c + H plus c | cytosol | 3.5.4.9 | CLO1313_RS05690_CDS_1 [CLO1313_RS05690] | -
Formate-tetrahydrofolate ligase | ATP_c + Formate_c + Tetrahydrofolate_c → 10 Formyltetrahydrofolate c + ADP_c + Phosphate_c | cytosol | 6.3.4.3 | CLO1313_RS00160_CDS_1 [CLO1313_RS00160] or CLO1313_RS05155_CDS_1 [CLO1313_RS05155] or CLO1313_RS05160_CDS_1 [CLO1313_RS05160] | -
Methylenetetrahydrofolate dehydrogenase (NADP) | 5 10 Methylenetetrahydrofolate c + NADP_c ⇌ 5 10 Methenyltetrahydrofolate c + NADPH_c | cytosol | 1.5.1.5 | CLO1313_RS05690_CDS_1 [CLO1313_RS05690] | -
Dihydrofolate:NADP+ oxidoreductase One carbon pool by folate / Folate biosynthesis EC:1.5.1.3 | Dihydrofolate_c + NADP_c → Folate_c + H plus c + NADPH_c | cytosol | 1.5.1.3 | CLO1313_RS05255_CDS_1 [CLO1313_RS05255] | -
Alkaline phosphatase Dihydroneopterin | 7 8 Dihydroneopterin 3 triphosphate c + 3 H2O_c → Dihydroneopterin_c + 3 H plus c + 3 Phosphate_c | cytosol | 3.1.3.1 | - | -
Glycolaldehyde dehydrogenase | Glycolaldehyde_c + H2O_c + NAD_c → Glycolate_c + 2 H plus c + NADH_c | cytosol | 1.2.1.21 | - | -

Subsystem: Folate Metabolism